Nicotinate and nicotinamide metabolism in Clostridioides difficile 630
Subsystem of Clostridium difficile 630 (csbl/Jenior_CdifficileGENRE_2021), a genome-scale metabolic model of Clostridioides difficile 630. It holds 15 reactions and 13 genes.
The model file names no subsystems; reactions are grouped by the subsystem or pathway that their identifiers have in BiGG, VMH, KEGG or MetaCyc, so a group may be only a fragment of its pathway.

1. glycerone phosphate:iminosuccinate alkyltransferase (cyclizing), EC 2.5.1.72
   Glycerone-phosphate + Iminoaspartate → 2 H2O + Phosphate + Quinolinate  (cytosol)
   Genes: 272563_._8_._peg_._2489

2. Nicotinate-nucleotide:pyrophosphate phosphoribosyltransferase (carboxylating), EC 2.4.2.19
   H+ + PRPP + Quinolinate → CO2 + PPi + Nicotinate ribonucleotide  (cytosol)
   Genes: 272563_._8_._peg_._2487 or 272563_._8_._peg_._2447

3. Nicotinate D-ribonucleotide phosphohydrolase, EC 3.1.3.5
   H2O + Nicotinate ribonucleotide → Phosphate + Nicotinate D-ribonucleoside  (cytosol)
   Genes: 272563_._8_._peg_._2660

4. Nicotinate D-ribonucleoside:orthophosphate ribosyltransferase, EC 2.4.2.1
   Phosphate + Nicotinate D-ribonucleoside ⇌ H+ + Niacin + Ribose 1-phosphate  (cytosol)
   Genes: 272563_._8_._peg_._1283

5. Nicotinate D-ribonucleotide:diphosphate phosphoribosyltransferase, EC 2.4.2.11
   PPi + Nicotinate ribonucleotide ⇌ PRPP + Niacin  (cytosol)
   Genes: 272563_._8_._peg_._3711

6. N-Ribosylnicotinamide:orthophosphate ribosyltransferase, EC 2.4.2.1
   Phosphate + N-Ribosylnicotinamide ⇌ H+ + Nicotinamide + Ribose 1-phosphate  (cytosol)
   Genes: 272563_._8_._peg_._1283 or 272563_._8_._peg_._1283

7. Nicotinamide amidohydrolase, EC 3.5.1.19, 3.5.1.4
   H2O + Nicotinamide → NH3 + Niacin  (cytosol)
   Genes: 272563_._8_._peg_._1472

8. ATP:nicotinamide-nucleotide adenylyltransferase, EC 2.7.7.1, 2.7.7.18
   ATP + Nicotinate ribonucleotide → PPi + Deamido-NAD  (cytosol)
   Genes: 272563_._8_._peg_._2647 or 272563_._8_._peg_._2906 or 272563_._8_._peg_._2647

9. deamido-NAD+:ammonia ligase (AMP-forming), EC 6.3.1.5, 6.3.5.1
   ATP + NH3 + Deamido-NAD → NAD + PPi + AMP + 2 H+  (cytosol)
   Genes: 272563_._8_._peg_._831

10. Nicotinamide-D-ribonucleotide amidohydrolase, EC 3.5.1.42
   H2O + Nicotinamide ribonucleotide ⇌ NH3 + Nicotinate ribonucleotide  (cytosol)

11. ATP:NAD+ 2'-phosphotransferase, EC 2.7.1.23
   ATP + NAD → NADP + ADP + H+  (cytosol)
   Genes: 272563_._8_._peg_._1101

12. 2,6-dihydroxypseudooxynicotinehydrolase, EC 3.7.1.-, 3.7.1.19
   H2O + 2,6-Dihydroxypseudooxynicotine ⇌ H+ + 2,6-Dihydroxypyridine + 4-Methylaminobutyrate  (cytosol)
   Genes: 272563_._8_._peg_._3588

13. Nicotinamide ribonucleotide phosphohydrolase, EC 3.1.3.5
   H2O + Nicotinamide ribonucleotide → Phosphate + N-Ribosylnicotinamide  (cytosol)
   Genes: 272563_._8_._peg_._2660

14. ATP:N-ribosylnicotinamide 5'-phosphotransferase, EC 2.7.1.22
   ATP + N-Ribosylnicotinamide → ADP + H+ + Nicotinamide ribonucleotide  (cytosol)
   Genes: 272563_._8_._peg_._1382

15. ATP:nicotinamide-nucleotide adenylyltransferase, EC 2.7.7.1, 2.7.7.18
   ATP + Nicotinamide ribonucleotide → NAD + PPi  (cytosol)
   Genes: 272563_._8_._peg_._2906 or 272563_._8_._peg_._2647